# Metabolic pathways - Marinobacterium sediminicola (part 3 of 8)
KEGG pathway msec01100
Organism: Marinobacterium sediminicola (Prokaryotes > Bacteria > other Gammaproteobacteria > Marinobacterium)
Projected from a reference pathway through KEGG orthologs, so not all of it need apply to this organism.

Methylcitrate cycle (module M00982, complete in this genome):
1. Oxaloacetate + Propanoyl-CoA <=> 2-Methylcitrate. 2-Methylcitrate + CoA <=> Propanoyl-CoA + Oxaloacetate + H2O (R00931, EC 2.3.3.5). Catalysed by 2-methylcitrate synthase: prpC.
2. 2-Methylcitrate <=> 2-Methyl-trans-aconitate. 2-Methylcitrate <=> 2-Methyl-trans-aconitate + H2O (R11263, EC 4.2.1.117). Catalysed by 2-methylcitrate dehydratase (2-methyl-trans-aconitate forming): acnD (LN244_08825).
3. 2-Methyl-trans-aconitate <=> (Z)-But-2-ene-1,2,3-tricarboxylate (R11264, EC 5.3.3.-). Catalysed by 2-methylaconitate isomerase: prpF (LN244_08820).
4. (Z)-But-2-ene-1,2,3-tricarboxylate <=> (2S,3R)-3-Hydroxybutane-1,2,3-tricarboxylate. (2S,3R)-3-Hydroxybutane-1,2,3-tricarboxylate <=> (Z)-But-2-ene-1,2,3-tricarboxylate + H2O (R04425, EC 4.2.1.99). Catalysed by aconitate hydratase 2 / 2-methylisocitrate dehydratase: acnB.
5. (2S,3R)-3-Hydroxybutane-1,2,3-tricarboxylate <=> Succinate. (2S,3R)-3-Hydroxybutane-1,2,3-tricarboxylate <=> Pyruvate + Succinate (R00409, EC 4.1.3.30). Catalysed by isocitrate/methylisocitrate lyase: LN244_07760; methylisocitrate lyase: prpB (LN244_08835).
6. Succinate <=> Fumarate. Reaction R02164 (sdhA, LN244_06915, sdhC, sdhD), as in step 8 of module M00009.
7. Fumarate <=> (S)-Malate. Reaction R01082 (LN244_13210, LN244_03040), as in step 9 of module M00009.
8. (S)-Malate <=> Oxaloacetate. Reaction R00361 (mqo), as in step 10 of module M00009.

Shikimate pathway, phosphoenolpyruvate + erythrose-4P => chorismate (module M00022, complete in this genome):
1. Phosphoenolpyruvate + D-Erythrose 4-phosphate <=> 2-Dehydro-3-deoxy-D-arabino-heptonate 7-phosphate. Phosphoenolpyruvate + D-Erythrose 4-phosphate + H2O <=> 2-Dehydro-3-deoxy-D-arabino-heptonate 7-phosphate + Orthophosphate (R01826, EC 2.5.1.54). Catalysed by 3-deoxy-7-phosphoheptulonate synthase: LN244_08810, LN244_12985.
2. 2-Dehydro-3-deoxy-D-arabino-heptonate 7-phosphate <=> 3-Dehydroquinate. 2-Dehydro-3-deoxy-D-arabino-heptonate 7-phosphate <=> 3-Dehydroquinate + Orthophosphate (R03083, EC 4.2.3.4). Catalysed by 3-dehydroquinate synthase: aroB (LN244_01555).
3. 3-Dehydroquinate <=> 3-Dehydroshikimate. 3-Dehydroquinate <=> 3-Dehydroshikimate + H2O (R03084, EC 4.2.1.10). Catalysed by 3-dehydroquinate dehydratase II: aroQ (LN244_03825).
4. 3-Dehydroshikimate <=> Shikimate. Shikimate + NADP+ <=> 3-Dehydroshikimate + NADPH + H+ (R02413, EC 1.1.1.25). Catalysed by shikimate dehydrogenase: aroE (LN244_00115).
5. Shikimate <=> Shikimate 3-phosphate. ATP + Shikimate <=> ADP + Shikimate 3-phosphate (R02412, EC 2.7.1.71). Catalysed by shikimate kinase: aroK (LN244_01550).
6. Shikimate 3-phosphate <=> 5-O-(1-Carboxyvinyl)-3-phosphoshikimate. Phosphoenolpyruvate + Shikimate 3-phosphate <=> Orthophosphate + 5-O-(1-Carboxyvinyl)-3-phosphoshikimate (R03460, EC 2.5.1.19). Catalysed by 3-phosphoshikimate 1-carboxyvinyltransferase: aroA (LN244_10515); cyclohexadieny/prephenate dehydrogenase / 3-phosphoshikimate 1-carboxyvinyltransferase: LN244_04260.
7. 5-O-(1-Carboxyvinyl)-3-phosphoshikimate <=> Chorismate. 5-O-(1-Carboxyvinyl)-3-phosphoshikimate <=> Chorismate + Orthophosphate (R01714, EC 4.2.3.5). Catalysed by chorismate synthase: aroC (LN244_07340).

Pyridoxal phosphate biosynthesis, erythrose-4P => pyridoxal-P (module M00124, complete in this genome):
1. D-Erythrose 4-phosphate <=> 4-Phospho-D-erythronate. D-Erythrose 4-phosphate + NAD+ + H2O <=> 4-Phospho-D-erythronate + NADH + H+ (R01825, EC 1.2.1.72). Catalysed by D-erythrose 4-phosphate dehydrogenase: LN244_00780.
2. 4-Phospho-D-erythronate <=> 2-Oxo-3-hydroxy-4-phosphobutanoate. 4-Phospho-D-erythronate + NAD+ <=> 2-Oxo-3-hydroxy-4-phosphobutanoate + NADH + H+ (R04210, EC 1.1.1.290). Catalysed by erythronate-4-phosphate dehydrogenase: pdxB (LN244_09670).
3. 2-Oxo-3-hydroxy-4-phosphobutanoate <=> O-Phospho-4-hydroxy-L-threonine. O-Phospho-4-hydroxy-L-threonine + 2-Oxoglutarate <=> 2-Oxo-3-hydroxy-4-phosphobutanoate + L-Glutamate (R05085, EC 2.6.1.52). Catalysed by phosphoserine aminotransferase: serC (LN244_04245).
4. O-Phospho-4-hydroxy-L-threonine <=> 2-Amino-3-oxo-4-phosphonooxybutyrate. O-Phospho-4-hydroxy-L-threonine + NAD+ <=> 2-Amino-3-oxo-4-phosphonooxybutyrate + NADH + H+ (R05681, EC 1.1.1.262). Catalysed by 4-hydroxythreonine-4-phosphate dehydrogenase: pdxA (LN244_13505).
5. 2-Amino-3-oxo-4-phosphonooxybutyrate <=> 3-Amino-2-oxopropyl phosphate. 2-Amino-3-oxo-4-phosphonooxybutyrate <=> 3-Amino-2-oxopropyl phosphate + CO2 (R07406, EC 1.1.1.262). Catalysed by 4-hydroxythreonine-4-phosphate dehydrogenase: pdxA.
6. 3-Amino-2-oxopropyl phosphate <=> Pyridoxine phosphate. 3-Amino-2-oxopropyl phosphate + 1-Deoxy-D-xylulose 5-phosphate <=> Pyridoxine phosphate + Orthophosphate + 2 H2O (R05838, EC 2.6.99.2). Catalysed by pyridoxine 5-phosphate synthase: pdxJ (LN244_03685).
7. Pyridoxine phosphate <=> Pyridoxal phosphate. Pyridoxine phosphate + Oxygen <=> Hydrogen peroxide + Pyridoxal phosphate (R00278, EC 1.4.3.5). Catalysed by pyridoxamine 5'-phosphate oxidase: pdxH (LN244_03065).

UDP-MurNAc biosynthesis, Fru-6P => UDP-MurNAc (module M00995, complete in this genome):
1. D-Fructose 6-phosphate <=> D-Glucosamine 6-phosphate. L-Glutamine + D-Fructose 6-phosphate <=> L-Glutamate + D-Glucosamine 6-phosphate (R00768, EC 2.6.1.16). Catalysed by glutamine---fructose-6-phosphate transaminase (isomerizing): glmS (LN244_16290).
2. D-Glucosamine 6-phosphate <=> alpha-D-Glucosamine 1-phosphate. alpha-D-Glucosamine 1-phosphate <=> D-Glucosamine 6-phosphate (R02060, EC 5.4.2.10). Catalysed by phosphoglucosamine mutase: glmM (LN244_14680).
3. alpha-D-Glucosamine 1-phosphate <=> N-Acetyl-alpha-D-glucosamine 1-phosphate. Acetyl-CoA + alpha-D-Glucosamine 1-phosphate <=> CoA + N-Acetyl-alpha-D-glucosamine 1-phosphate (R05332, EC 2.3.1.157). Catalysed by bifunctional UDP-N-acetylglucosamine pyrophosphorylase / glucosamine-1-phosphate N-acetyltransferase: glmU (LN244_16295).
4. N-Acetyl-alpha-D-glucosamine 1-phosphate <=> UDP-N-acetyl-alpha-D-glucosamine. UTP + N-Acetyl-alpha-D-glucosamine 1-phosphate <=> Diphosphate + UDP-N-acetyl-alpha-D-glucosamine (R00416, EC 2.7.7.23). Catalysed by bifunctional UDP-N-acetylglucosamine pyrophosphorylase / glucosamine-1-phosphate N-acetyltransferase: glmU.
5. UDP-N-acetyl-alpha-D-glucosamine <=> UDP-N-acetyl-3-(1-carboxyvinyl)-D-glucosamine. Phosphoenolpyruvate + UDP-N-acetyl-alpha-D-glucosamine <=> UDP-N-acetyl-3-(1-carboxyvinyl)-D-glucosamine + Orthophosphate (R00660, EC 2.5.1.7). Catalysed by UDP-N-acetylglucosamine 1-carboxyvinyltransferase: murA (LN244_13320).
6. UDP-N-acetyl-3-(1-carboxyvinyl)-D-glucosamine <=> UDP-N-acetylmuramate. UDP-N-acetylmuramate + NAD+ <=> UDP-N-acetyl-3-(1-carboxyvinyl)-D-glucosamine + NADH + H+ (R03191, EC 1.3.1.98). Catalysed by UDP-N-acetylmuramate dehydrogenase: murB (LN244_08885). Alternatively: UDP-N-acetylmuramate + NADP+ <=> UDP-N-acetyl-3-(1-carboxyvinyl)-D-glucosamine + NADPH + H+ (R03192, EC 1.3.1.98). Catalysed by UDP-N-acetylmuramate dehydrogenase: murB.

Tryptophan biosynthesis, chorismate => tryptophan (module M00023, complete in this genome):
1. Chorismate <=> Anthranilate. Chorismate + Ammonia <=> Anthranilate + Pyruvate + H2O (R00985, EC 4.1.3.27). Catalysed by anthranilate synthase component I: LN244_01345; anthranilate synthase component II: LN244_01340. Alternatively: Chorismate + L-Glutamine <=> Anthranilate + Pyruvate + L-Glutamate (R00986, EC 4.1.3.27). Catalysed by anthranilate synthase component I: LN244_01345; anthranilate synthase component II: LN244_01340.
2. Anthranilate <=> N-(5-Phospho-D-ribosyl)anthranilate. N-(5-Phospho-D-ribosyl)anthranilate + Diphosphate <=> Anthranilate + 5-Phospho-alpha-D-ribose 1-diphosphate (R01073, EC 2.4.2.18). Catalysed by anthranilate phosphoribosyltransferase: trpD (LN244_04010).
3. N-(5-Phospho-D-ribosyl)anthranilate <=> 1-(2-Carboxyphenylamino)-1-deoxy-D-ribulose 5-phosphate (R03509, EC 5.3.1.24). Catalysed by phosphoribosylanthranilate isomerase: LN244_07420.
4. 1-(2-Carboxyphenylamino)-1-deoxy-D-ribulose 5-phosphate <=> Indoleglycerol phosphate. 1-(2-Carboxyphenylamino)-1-deoxy-D-ribulose 5-phosphate <=> Indoleglycerol phosphate + CO2 + H2O (R03508, EC 4.1.1.48). Catalysed by indole-3-glycerol phosphate synthase: trpC (LN244_04015).
5. Indoleglycerol phosphate <=> L-Tryptophan. L-Serine + Indoleglycerol phosphate <=> L-Tryptophan + D-Glyceraldehyde 3-phosphate + H2O (R02722, EC 4.2.1.20). Catalysed by tryptophan synthase alpha chain: trpA (LN244_06430); tryptophan synthase beta chain: trpB (LN244_06425), trpB (LN244_09680).

Ornithine biosynthesis, glutamate => ornithine (module M00028, complete in this genome):
1. L-Glutamate <=> N-Acetyl-L-glutamate. Acetyl-CoA + L-Glutamate <=> CoA + N-Acetyl-L-glutamate (R00259, EC 2.3.1.1). Catalysed by glutamate N-acetyltransferase / amino-acid N-acetyltransferase: argJ (LN244_05285); amino-acid N-acetyltransferase: argA (LN244_15745).
2. N-Acetyl-L-glutamate <=> N-Acetyl-L-glutamate 5-phosphate. ATP + N-Acetyl-L-glutamate <=> ADP + N-Acetyl-L-glutamate 5-phosphate (R02649, EC 2.7.2.8). Catalysed by acetylglutamate kinase: argB (LN244_16115).
3. N-Acetyl-L-glutamate 5-phosphate <=> N-Acetyl-L-glutamate 5-semialdehyde. N-Acetyl-L-glutamate 5-semialdehyde + Orthophosphate + NADP+ <=> N-Acetyl-L-glutamate 5-phosphate + NADPH + H+ (R03443, EC 1.2.1.38). Catalysed by N-acetyl-gamma-glutamyl-phosphate reductase: argC (LN244_14505).
4. N-Acetyl-L-glutamate 5-semialdehyde <=> N-Acetylornithine. N-Acetylornithine + 2-Oxoglutarate <=> N-Acetyl-L-glutamate 5-semialdehyde + L-Glutamate (R02283, EC 2.6.1.11). Catalysed by acetylornithine/N-succinyldiaminopimelate aminotransferase: LN244_12970.
5. N-Acetylornithine <=> L-Ornithine. N-Acetylornithine + H2O <=> Acetate + L-Ornithine (R00669, EC 3.5.1.16). Catalysed by acetylornithine deacetylase: argE (LN244_15740). Alternatively: N-Acetylornithine + L-Glutamate <=> L-Ornithine + N-Acetyl-L-glutamate (R02282, EC 2.3.1.35). Catalysed by glutamate N-acetyltransferase / amino-acid N-acetyltransferase: argJ.

Threonine biosynthesis, aspartate => homoserine => threonine (module M00018, complete in this genome):
1. L-Aspartate <=> 4-Phospho-L-aspartate. Reaction R00480 (LN244_02515, LN244_07030), as in step 1 of module M00016.
2. 4-Phospho-L-aspartate <=> L-Aspartate 4-semialdehyde. Reaction R02291 (asd, LN244_07405), as in step 2 of module M00016.
3. L-Aspartate 4-semialdehyde <=> L-Homoserine. L-Homoserine + NAD+ <=> L-Aspartate 4-semialdehyde + NADH + H+ (R01773, EC 1.1.1.3). Catalysed by homoserine dehydrogenase: LN244_01945. Alternatively: L-Homoserine + NADP+ <=> L-Aspartate 4-semialdehyde + NADPH + H+ (R01775, EC 1.1.1.3). Catalysed by homoserine dehydrogenase: LN244_01945.
4. L-Homoserine <=> O-Phospho-L-homoserine. ATP + L-Homoserine <=> ADP + O-Phospho-L-homoserine (R01771, EC 2.7.1.39). Catalysed by phosphoserine / homoserine phosphotransferase: thrH (LN244_08860); homoserine kinase type II: LN244_00395.
5. O-Phospho-L-homoserine <=> L-Threonine. O-Phospho-L-homoserine + H2O <=> L-Threonine + Orthophosphate (R01466, EC 4.2.3.1). Catalysed by threonine synthase: thrC (LN244_01950).

Pyrimidine deoxyribonucleotide biosynthesis, UDP => dTTP (module M00938, complete in this genome):
1. UDP <=> dUDP. Reaction R02018 (nrdA, nrdB), as in step 7 of module M00053.
2. dUDP <=> dUTP. Reaction R02331 (ndk), as in step 8 of module M00053.
3. dUTP <=> dUMP. dUTP + H2O <=> dUMP + Diphosphate (R02100, EC 3.6.1.23). Catalysed by dUTP diphosphatase: dut (LN244_16105).
4. dUMP <=> dTMP. dUMP + 5,10-Methylenetetrahydrofolate <=> Dihydrofolate + dTMP (R02101, EC 2.1.1.45). Catalysed by thymidylate synthase: LN244_15405.
5. dTMP <=> dTDP. ATP + dTMP <=> ADP + dTDP (R02094, EC 2.7.4.9). Catalysed by dTMP kinase: tmk (LN244_08205).
6. dTDP <=> dTTP. ATP + dTDP <=> ADP + dTTP (R02093, EC 2.7.4.6). Catalysed by nucleoside-diphosphate kinase: ndk.

Guanine ribonucleotide biosynthesis, IMP => GDP,GTP (module M00050, complete in this genome):
1. IMP <=> Xanthosine 5'-phosphate. IMP + NAD+ + H2O <=> Xanthosine 5'-phosphate + NADH + H+ (R01130, EC 1.1.1.205). Catalysed by IMP dehydrogenase: guaB (LN244_04155).
2. Xanthosine 5'-phosphate <=> GMP. ATP + Xanthosine 5'-phosphate + Ammonia <=> AMP + Diphosphate + GMP (R01230, EC 6.3.5.2). Catalysed by GMP synthase (glutamine-hydrolysing): guaA (LN244_04160), LN244_06255. Alternatively: ATP + Xanthosine 5'-phosphate + L-Glutamine + H2O <=> AMP + Diphosphate + GMP + L-Glutamate (R01231, EC 6.3.5.2). Catalysed by GMP synthase (glutamine-hydrolysing): guaA, LN244_06255.
3. GMP <=> GDP. ATP + GMP <=> ADP + GDP (R00332, EC 2.7.4.8). Catalysed by guanylate kinase: gmk (LN244_00520).
4. GDP <=> GTP. ATP + GDP <=> ADP + GTP (R00330, EC 2.7.4.6). Catalysed by nucleoside-diphosphate kinase: ndk.

Pyrimidine ribonucleotide biosynthesis, UMP => UDP/UTP,CDP/CTP (module M00052, complete in this genome):
1. UMP <=> UDP. ATP + UMP <=> ADP + UDP (R00158, EC 2.7.4.22). Catalysed by uridylate kinase: pyrH (LN244_02365).
2. UDP <=> UTP. ATP + UDP <=> ADP + UTP (R00156, EC 2.7.4.6). Catalysed by nucleoside-diphosphate kinase: ndk.
3. UTP <=> CTP. ATP + UTP + Ammonia <=> ADP + Orthophosphate + CTP (R00571, EC 6.3.4.2). Catalysed by CTP synthase: LN244_02440. Alternatively: ATP + UTP + L-Glutamine + H2O <=> ADP + Orthophosphate + CTP + L-Glutamate (R00573, EC 6.3.4.2). Catalysed by CTP synthase: LN244_02440.
4. CTP <=> CDP. ATP + CDP <=> ADP + CTP (R00570, EC 2.7.4.6). Catalysed by nucleoside-diphosphate kinase: ndk.

Ectoine biosynthesis, aspartate => ectoine (module M00033, complete in this genome):
1. L-Aspartate <=> 4-Phospho-L-aspartate. Reaction R00480 (LN244_02515, LN244_07030), as in step 1 of module M00016.
2. 4-Phospho-L-aspartate <=> L-Aspartate 4-semialdehyde. Reaction R02291 (asd, LN244_07405), as in step 2 of module M00016.
3. L-Aspartate 4-semialdehyde <=> L-2,4-Diaminobutanoate. L-Glutamate + L-Aspartate 4-semialdehyde <=> 2-Oxoglutarate + L-2,4-Diaminobutanoate (R06977, EC 2.6.1.76). Catalysed by diaminobutyrate-2-oxoglutarate transaminase: LN244_04595, ectB (LN244_07020).
4. L-2,4-Diaminobutanoate <=> N(gamma)-Acetyldiaminobutyrate. L-2,4-Diaminobutanoate + Acetyl-CoA <=> N(gamma)-Acetyldiaminobutyrate + CoA (R06978, EC 2.3.1.178). Catalysed by L-2,4-diaminobutyric acid acetyltransferase: ectA (LN244_07015).
5. N(gamma)-Acetyldiaminobutyrate <=> Ectoine. N(gamma)-Acetyldiaminobutyrate <=> H2O + Ectoine (R06979, EC 4.2.1.108). Catalysed by L-ectoine synthase: LN244_07025.

NAD biosynthesis, aspartate => quinolinate => NAD (module M00115, complete in this genome):
1. L-Aspartate <=> Iminoaspartate. L-Aspartate + Oxygen <=> Iminoaspartate + Hydrogen peroxide (R00481, EC 1.4.3.16). Catalysed by L-aspartate oxidase: nadB (LN244_03630).
2. Iminoaspartate <=> Quinolinate. Quinolinate + 2 H2O + Orthophosphate <=> Iminoaspartate + Glycerone phosphate (R04292, EC 2.5.1.72). Catalysed by quinolinate synthase: nadA (LN244_09160).
3. Quinolinate <=> Nicotinate D-ribonucleotide. Nicotinate D-ribonucleotide + Diphosphate + CO2 <=> Quinolinate + 5-Phospho-alpha-D-ribose 1-diphosphate (R03348, EC 2.4.2.19). Catalysed by nicotinate-nucleotide pyrophosphorylase (carboxylating): nadC (LN244_05295).
4. Nicotinate D-ribonucleotide <=> Deamino-NAD+. ATP + Nicotinate D-ribonucleotide <=> Diphosphate + Deamino-NAD+ (R03005, EC 2.7.7.18). Catalysed by nicotinate-nucleotide adenylyltransferase: nadD (LN244_02050).
5. Deamino-NAD+ <=> NAD+. ATP + Deamino-NAD+ + L-Glutamine + H2O <=> AMP + Diphosphate + NAD+ + L-Glutamate (R00257, EC 6.3.5.1). Catalysed by NAD+ synthase (glutamine-hydrolysing): LN244_15020.

Pantothenate biosynthesis, valine/L-aspartate => pantothenate (module M00119, complete in this genome):
1. L-Valine <=> 3-Methyl-2-oxobutanoic acid. Reaction R01214 (LN244_15715), as in step 5 of module M00019.
2. 3-Methyl-2-oxobutanoic acid <=> 2-Dehydropantoate. 5,10-Methylenetetrahydrofolate + 3-Methyl-2-oxobutanoic acid + H2O <=> Tetrahydrofolate + 2-Dehydropantoate (R01226, EC 2.1.2.11). Catalysed by 3-methyl-2-oxobutanoate hydroxymethyltransferase: panB (LN244_14590).
3. 2-Dehydropantoate <=> (R)-Pantoate. (R)-Pantoate + NADP+ <=> 2-Dehydropantoate + NADPH + H+ (R02472, EC 1.1.1.169). Catalysed by 2-dehydropantoate 2-reductase: LN244_05955, LN244_13275.
4. New starting compound: L-Aspartate <=> beta-Alanine. L-Aspartate <=> beta-Alanine + CO2 (R00489, EC 4.1.1.11). Catalysed by aspartate 1-decarboxylase: LN244_07930.
5. (R)-Pantoate + beta-Alanine <=> Pantothenate. ATP + (R)-Pantoate + beta-Alanine <=> AMP + Diphosphate + Pantothenate (R02473, EC 6.3.2.1). Catalysed by pantoate--beta-alanine ligase: panC (LN244_14595).

Pentose phosphate pathway, non-oxidative phase, fructose-6P => ribose-5P (module M00007, complete in this genome):
1. D-Fructose 6-phosphate + D-Glyceraldehyde 3-phosphate <=> D-Erythrose 4-phosphate + D-Xylulose 5-phosphate (R01067, EC 2.2.1.1). Catalysed by transketolase: tkt (LN244_00775).
2. D-Erythrose 4-phosphate + D-Fructose 6-phosphate <=> Sedoheptulose 7-phosphate + D-Glyceraldehyde 3-phosphate. Sedoheptulose 7-phosphate + D-Glyceraldehyde 3-phosphate <=> D-Erythrose 4-phosphate + D-Fructose 6-phosphate (R08575, EC 2.2.1.2). Catalysed by transaldolase: tal (LN244_09290).
3. Sedoheptulose 7-phosphate + D-Glyceraldehyde 3-phosphate <=> D-Ribose 5-phosphate + D-Xylulose 5-phosphate (R01641, EC 2.2.1.1). Catalysed by transketolase: tkt.
4. D-Xylulose 5-phosphate <=> D-Ribulose 5-phosphate. D-Ribulose 5-phosphate <=> D-Xylulose 5-phosphate (R01529, EC 5.1.3.1). Catalysed by ribulose-phosphate 3-epimerase: rpe (LN244_13470).
5. D-Ribulose 5-phosphate <=> D-Ribose 5-phosphate. D-Ribose 5-phosphate <=> D-Ribulose 5-phosphate (R01056, EC 5.3.1.6). Catalysed by ribose 5-phosphate isomerase A: rpiA (LN244_00635).

Coenzyme A biosynthesis, pantothenate => CoA (module M00120, complete in this genome):
1. Pantothenate <=> D-4'-Phosphopantothenate. ATP + Pantothenate <=> ADP + D-4'-Phosphopantothenate (R03018, EC 2.7.1.33). Catalysed by type III pantothenate kinase: LN244_15390.
2. D-4'-Phosphopantothenate <=> (R)-4'-Phosphopantothenoyl-L-cysteine. CTP + D-4'-Phosphopantothenate + L-Cysteine <=> CMP + Diphosphate + (R)-4'-Phosphopantothenoyl-L-cysteine (R04231, EC 6.3.2.5). Catalysed by phosphopantothenoylcysteine decarboxylase / phosphopantothenate---cysteine ligase: coaBC (LN244_16100).
3. (R)-4'-Phosphopantothenoyl-L-cysteine <=> Pantetheine 4'-phosphate. (R)-4'-Phosphopantothenoyl-L-cysteine <=> Pantetheine 4'-phosphate + CO2 (R03269, EC 4.1.1.36). Catalysed by phosphopantothenoylcysteine decarboxylase / phosphopantothenate---cysteine ligase: coaBC.
4. Pantetheine 4'-phosphate <=> Dephospho-CoA. ATP + Pantetheine 4'-phosphate <=> Diphosphate + Dephospho-CoA (R03035, EC 2.7.7.3). Catalysed by pantetheine-phosphate adenylyltransferase: coaD (LN244_16010).
5. Dephospho-CoA <=> CoA. ATP + Dephospho-CoA <=> ADP + CoA (R00130, EC 2.7.1.24). Catalysed by dephospho-CoA kinase: coaE (LN244_11060).

Biotin biosynthesis, pimeloyl-ACP/CoA => biotin (module M00123, complete in this genome):
1. Pimeloyl-[acyl-carrier protein] <=> 8-Amino-7-oxononanoate. Pimeloyl-[acyl-carrier protein] + L-Alanine <=> 8-Amino-7-oxononanoate + Acyl-carrier protein + CO2 (R10124, EC 2.3.1.47). Catalysed by 8-amino-7-oxononanoate synthase: bioF (LN244_04110).
2. New starting compound: Pimeloyl-CoA <=> 8-Amino-7-oxononanoate. Pimeloyl-CoA + L-Alanine <=> 8-Amino-7-oxononanoate + CoA + CO2 (R03210, EC 2.3.1.47). Catalysed by 8-amino-7-oxononanoate synthase: bioF.
3. 8-Amino-7-oxononanoate <=> 7,8-Diaminononanoate. S-Adenosyl-L-methionine + 8-Amino-7-oxononanoate <=> S-Adenosyl-4-methylthio-2-oxobutanoate + 7,8-Diaminononanoate (R03231, EC 2.6.1.62). Catalysed by adenosylmethionine---8-amino-7-oxononanoate aminotransferase: bioA (LN244_04050).
4. 7,8-Diaminononanoate <=> Dethiobiotin. ATP + 7,8-Diaminononanoate + CO2 <=> ADP + Orthophosphate + Dethiobiotin (R03182, EC 6.3.3.3). Catalysed by dethiobiotin synthetase: bioD (LN244_04125).
5. Dethiobiotin <=> Biotin. Dethiobiotin + Sulfur donor + 2 S-Adenosyl-L-methionine + 2 e- + 2 H+ <=> Biotin + 2 L-Methionine + 2 5'-Deoxyadenosine (R01078, EC 2.8.1.6). Catalysed by biotin synthase: bioB (LN244_04105).

Homoprotocatechuate degradation, homoprotocatechuate => 2-oxohept-3-enedioate (module M00533, complete in this genome):
1. 3,4-Dihydroxyphenylacetate <=> 2-Hydroxy-5-carboxymethylmuconate semialdehyde. 3,4-Dihydroxyphenylacetate + Oxygen <=> 2-Hydroxy-5-carboxymethylmuconate semialdehyde (R03303, EC 1.13.11.15). Catalysed by 3,4-dihydroxyphenylacetate 2,3-dioxygenase: hpaD (LN244_12230), hpaD (LN244_12245).
2. 2-Hydroxy-5-carboxymethylmuconate semialdehyde <=> 5-Carboxymethyl-2-hydroxymuconate. 2-Hydroxy-5-carboxymethylmuconate semialdehyde + NAD+ + H2O <=> 5-Carboxymethyl-2-hydroxymuconate + NADH + H+ (R04418, EC 1.2.1.60). Catalysed by 5-carboxymethyl-2-hydroxymuconic-semialdehyde dehydrogenase: hpaE (LN244_12210).
3. 5-Carboxymethyl-2-hydroxymuconate <=> 5-Carboxy-2-oxohept-3-enedioate (R04379, EC 5.3.3.10). Catalysed by 5-carboxymethyl-2-hydroxymuconate isomerase: LN244_12185.
4. 5-Carboxy-2-oxohept-3-enedioate <=> 2-Hydroxyhepta-2,4-dienedioate. 5-Carboxy-2-oxohept-3-enedioate <=> 2-Hydroxyhepta-2,4-dienedioate + CO2 (R04380, EC 4.1.1.68). Catalysed by 5-oxopent-3-ene-1,2,5-tricarboxylate decarboxylase / 2-hydroxyhepta-2,4-diene-1,7-dioate isomerase: LN244_12200, LN244_12205.
5. 2-Hydroxyhepta-2,4-dienedioate <=> 2-Oxohept-3-enedioate. 2-Oxohept-3-enedioate <=> 2-Hydroxyhepta-2,4-dienedioate (R04134, EC 5.3.3.-). Catalysed by 5-oxopent-3-ene-1,2,5-tricarboxylate decarboxylase / 2-hydroxyhepta-2,4-diene-1,7-dioate isomerase: LN244_12200, LN244_12205.

Molybdenum cofactor biosynthesis, GTP => molybdenum cofactor (module M00880, complete in this genome):
1. GTP <=> (8S)-3',8-Cyclo-7,8-dihydroguanosine 5'-triphosphate. GTP + S-Adenosyl-L-methionine + Reduced acceptor <=> (8S)-3',8-Cyclo-7,8-dihydroguanosine 5'-triphosphate + 5'-Deoxyadenosine + L-Methionine + Acceptor (R09394, EC 4.1.99.22). Catalysed by GTP 3',8-cyclase: moaA (LN244_12470), moaA (LN244_15130).
2. (8S)-3',8-Cyclo-7,8-dihydroguanosine 5'-triphosphate <=> Precursor Z. (8S)-3',8-Cyclo-7,8-dihydroguanosine 5'-triphosphate + H2O <=> Precursor Z + Diphosphate (R11372, EC 4.6.1.17). Catalysed by cyclic pyranopterin monophosphate synthase: moaC (LN244_15110).
3. Precursor Z <=> Molybdopterin. Precursor Z + 2 Thiocarboxy-[sulfur-carrier protein] <=> Molybdopterin + 2 Sulfur-carrier protein (R09395, EC 2.8.1.12). Catalysed by molybdopterin synthase catalytic subunit: moaE (LN244_07815).
4. Molybdopterin <=> Adenylated molybdopterin. ATP + Molybdopterin <=> Diphosphate + Adenylated molybdopterin (R09726, EC 2.7.7.75). Catalysed by molybdopterin adenylyltransferase: moaB (LN244_12465), moaB (LN244_15125).
5. Adenylated molybdopterin <=> Molybdoenzyme molybdenum cofactor. Adenylated molybdopterin + Molybdate <=> Molybdoenzyme molybdenum cofactor + AMP + H2O (R09735, EC 2.10.1.1). Catalysed by molybdopterin molybdotransferase: LN244_12460, LN244_15120.

Adenine ribonucleotide biosynthesis, IMP => ADP,ATP (module M00049, complete in this genome):
1. IMP <=> N6-(1,2-Dicarboxyethyl)-AMP. GTP + IMP + L-Aspartate <=> GDP + Orthophosphate + N6-(1,2-Dicarboxyethyl)-AMP (R01135, EC 6.3.4.4). Catalysed by adenylosuccinate synthase: LN244_03490.
2. N6-(1,2-Dicarboxyethyl)-AMP <=> AMP. N6-(1,2-Dicarboxyethyl)-AMP <=> Fumarate + AMP (R01083, EC 4.3.2.2). Catalysed by adenylosuccinate lyase: purB.
3. AMP <=> ADP. ATP + AMP <=> 2 ADP (R00127, EC 2.7.4.3). Catalysed by adenylate kinase: adk (LN244_03715).
4. ADP <=> ATP. ATP + NDP <=> ADP + Nucleoside triphosphate (R00331, EC 2.7.4.6). Catalysed by nucleoside-diphosphate kinase: ndk.

CMP-KDO biosynthesis, ribulose-5P => CMP-KDO (module M00063, complete in this genome):
1. D-Ribulose 5-phosphate <=> D-Arabinose 5-phosphate. D-Arabinose 5-phosphate <=> D-Ribulose 5-phosphate (R01530, EC 5.3.1.13). Catalysed by arabinose-5-phosphate isomerase: LN244_13355.
2. D-Arabinose 5-phosphate <=> 3-Deoxy-D-manno-octulosonate 8-phosphate. 3-Deoxy-D-manno-octulosonate 8-phosphate + Orthophosphate <=> Phosphoenolpyruvate + D-Arabinose 5-phosphate + H2O (R03254, EC 2.5.1.55). Catalysed by 2-dehydro-3-deoxyphosphooctonate aldolase (KDO 8-P synthase): kdsA (LN244_05475).
3. 3-Deoxy-D-manno-octulosonate 8-phosphate <=> 3-Deoxy-D-manno-octulosonate. 3-Deoxy-D-manno-octulosonate 8-phosphate + H2O <=> 3-Deoxy-D-manno-octulosonate + Orthophosphate (R03350, EC 3.1.3.45). Catalysed by 3-deoxy-D-manno-octulosonate 8-phosphate phosphatase (KDO 8-P phosphatase): LN244_13360.
4. 3-Deoxy-D-manno-octulosonate <=> CMP-3-deoxy-D-manno-octulosonate. CTP + 3-Deoxy-D-manno-octulosonate <=> Diphosphate + CMP-3-deoxy-D-manno-octulosonate (R03351, EC 2.7.7.38). Catalysed by 3-deoxy-manno-octulosonate cytidylyltransferase (CMP-KDO synthetase): kdsB (LN244_08895).

Glycine cleavage system (module M00621, complete in this genome):
1. Glycine + Lipoylprotein <=> [Protein]-S8-aminomethyldihydrolipoyllysine + CO2 (R03425, EC 1.4.4.2). Catalysed by glycine cleavage system P protein (glycine dehydrogenase): gcvP (LN244_10910).
2. [Protein]-S8-aminomethyldihydrolipoyllysine + Tetrahydrofolate <=> Dihydrolipoylprotein + 5,10-Methylenetetrahydrofolate + Ammonia (R04125, EC 2.1.2.10). Catalysed by glycine cleavage system T protein (aminomethyltransferase): LN244_01230, gcvT (LN244_15460).
3. Dihydrolipoylprotein <=> Lipoylprotein. Dihydrolipoylprotein + NAD+ <=> Lipoylprotein + NADH + H+ (R03815, EC 1.8.1.4). Catalysed by dihydrolipoyl dehydrogenase: lpdA.
4. From the substrate of step 2: Glycine + Tetrahydrofolate <=> Ammonia + 5,10-Methylenetetrahydrofolate. Glycine + Tetrahydrofolate + NAD+ <=> 5,10-Methylenetetrahydrofolate + Ammonia + CO2 + NADH + H+ (R01221, EC 1.4.1.27). Catalysed by glycine cleavage system P protein (glycine dehydrogenase): gcvP; dihydrolipoyl dehydrogenase: lpdA; glycine cleavage system T protein (aminomethyltransferase): LN244_01230, gcvT; glycine cleavage system H protein: gcvH (LN244_15455).

Leucine biosynthesis, 2-oxoisovalerate => 2-oxoisocaproate (module M00432, complete in this genome):
1. 3-Methyl-2-oxobutanoic acid + Acetyl-CoA <=> alpha-Isopropylmalate. alpha-Isopropylmalate + CoA <=> Acetyl-CoA + 3-Methyl-2-oxobutanoic acid + H2O (R01213, EC 2.3.3.13). Catalysed by 2-isopropylmalate synthase: LN244_02245, leuA (LN244_06325).
2. alpha-Isopropylmalate => (2R,3S)-3-Isopropylmalate. alpha-Isopropylmalate <=> 2-Isopropylmaleate + H2O (R03968, EC 4.2.1.33). Catalysed by 3-isopropylmalate/(R)-2-methylmalate dehydratase large subunit: leuC (LN244_07385); 3-isopropylmalate/(R)-2-methylmalate dehydratase small subunit: leuD (LN244_07390). Then: (2R,3S)-3-Isopropylmalate <=> 2-Isopropylmaleate + H2O (R04001, EC 4.2.1.33). Catalysed by 3-isopropylmalate/(R)-2-methylmalate dehydratase large subunit: leuC; 3-isopropylmalate/(R)-2-methylmalate dehydratase small subunit: leuD.
3. (2R,3S)-3-Isopropylmalate <=> 4-Methyl-2-oxopentanoate. (2R,3S)-3-Isopropylmalate + NAD+ <=> (2S)-2-Isopropyl-3-oxosuccinate + NADH + H+ (R04426, EC 1.1.1.85). Catalysed by 3-isopropylmalate dehydrogenase: leuB (LN244_07395). Then: 4-Methyl-2-oxopentanoate + CO2 <=> (2S)-2-Isopropyl-3-oxosuccinate (R01652). Non-enzymatic.

Fatty acid biosynthesis, initiation (module M00082, complete in this genome):
1. Acetyl-CoA <=> Malonyl-CoA. ATP + Acetyl-CoA + HCO3- <=> ADP + Orthophosphate + Malonyl-CoA (R00742, EC 6.4.1.2). Catalysed by acetyl-CoA carboxylase, biotin carboxylase subunit: accC (LN244_03815); acetyl-CoA carboxylase carboxyl transferase subunit alpha: accA (LN244_02430); acetyl-CoA carboxylase carboxyl transferase subunit beta: accD (LN244_07425); acetyl-CoA carboxylase biotin carboxyl carrier protein: accB (LN244_03820).
2. Malonyl-CoA <=> Malonyl-[acyl-carrier protein]. Malonyl-CoA + Acyl-carrier protein <=> CoA + Malonyl-[acyl-carrier protein] (R01626, EC 2.3.1.39). Catalysed by [acyl-carrier-protein] S-malonyltransferase: fabD (LN244_08235).
3. From the substrate of step 1: Acetyl-CoA <=> Acetyl-[acyl-carrier protein]. Reaction R01624. No gene is listed for this step.
4. Acetyl-[acyl-carrier protein] + Malonyl-[acyl-carrier protein] <=> Acetoacetyl-[acp]. Reaction R04355 (fabB, fabF), as in step 1 of module M00083.
  Alternative to steps 3-4: Acetyl-CoA + Malonyl-[acyl-carrier protein] <=> Acetoacetyl-[acp]. Acetyl-CoA + Malonyl-[acyl-carrier protein] <=> Acetoacetyl-[acp] + CoA + CO2 (R10707, EC 2.3.1.180). Catalysed by acetoacetyl-[acyl-carrier protein] synthase: LN244_02310.

Pyruvate oxidation, pyruvate => acetyl-CoA (module M00307, complete in this genome):
1. Pyruvate + Thiamin diphosphate => 2-(alpha-Hydroxyethyl)thiamine diphosphate. Pyruvate + Thiamin diphosphate <=> 2-(alpha-Hydroxyethyl)thiamine diphosphate + CO2 (R00014, EC 1.2.4.1, 2.2.1.6). Catalysed by pyruvate dehydrogenase E1 component: aceE (LN244_04320); acetolactate synthase I/II/III large subunit: LN244_01305, LN244_14875; acetolactate synthase I/III small subunit: ilvN.
2. 2-(alpha-Hydroxyethyl)thiamine diphosphate + Enzyme N6-(lipoyl)lysine <=> [Dihydrolipoyllysine-residue acetyltransferase] S-acetyldihydrolipoyllysine + Thiamin diphosphate (R03270, EC 1.2.4.1). Catalysed by pyruvate dehydrogenase E1 component: aceE.
3. [Dihydrolipoyllysine-residue acetyltransferase] S-acetyldihydrolipoyllysine => Acetyl-CoA + Enzyme N6-(dihydrolipoyl)lysine. Acetyl-CoA + Enzyme N6-(dihydrolipoyl)lysine <=> CoA + [Dihydrolipoyllysine-residue acetyltransferase] S-acetyldihydrolipoyllysine (R02569, EC 2.3.1.12). Catalysed by pyruvate dehydrogenase E2 component (dihydrolipoyllysine-residue acetyltransferase): aceF (LN244_04325).
  Alternative to steps 1-3: Pyruvate <=> Acetyl-CoA. Pyruvate + CoA + NAD+ <=> Acetyl-CoA + CO2 + NADH + H+ (R00209, EC 1.2.1.104). Catalysed by pyruvate dehydrogenase E1 component: aceE; dihydrolipoyl dehydrogenase: lpdA; pyruvate dehydrogenase E2 component (dihydrolipoyllysine-residue acetyltransferase): aceF. Alternatively: 2 Reduced ferredoxin + Acetyl-CoA + CO2 + 2 H+ <=> 2 Oxidized ferredoxin + Pyruvate + CoA (R01196, EC 1.2.7.1). Catalysed by pyruvate-ferredoxin/flavodoxin oxidoreductase: nifJ (LN244_02880). Alternatively: Pyruvate + CoA + Oxidized flavodoxin <=> Acetyl-CoA + CO2 + Reduced flavodoxin (R10866, EC 1.2.8.1). Catalysed by pyruvate-ferredoxin/flavodoxin oxidoreductase: nifJ.
4. Enzyme N6-(dihydrolipoyl)lysine <=> Enzyme N6-(lipoyl)lysine. Reaction R07618 (lpdA), as in step 6 of module M00009.

Lipoic acid biosynthesis, plants and bacteria, octanoyl-ACP => dihydrolipoyl-E2/H (module M00881, complete in this genome):
1. Octanoyl-[acp] <=> [Lipoyl-carrier protein E2]-N6-octanoyl-L-lysine. Octanoyl-[acp] + Lipoyl-carrier protein E2 <=> [Lipoyl-carrier protein E2]-N6-octanoyl-L-lysine + Acyl-carrier protein (R12427, EC 2.3.1.181). Catalysed by lipoyl(octanoyl) transferase: lipB (LN244_02100).
2. [Lipoyl-carrier protein E2]-N6-octanoyl-L-lysine <=> Enzyme N6-(dihydrolipoyl)lysine. [Lipoyl-carrier protein E2]-N6-octanoyl-L-lysine + [Fe-S] cluster scaffold protein carrying a [4Fe-4S]2+ cluster + 2 S-Adenosyl-L-methionine + 2 Reduced [2Fe-2S] ferredoxin + 8 H+ <=> Enzyme N6-(dihydrolipoyl)lysine + [Fe-S] cluster scaffold protein + 2 Hydrogen sulfide + 4 Fe2+ + 2 L-Methionine + 2 5'-Deoxyadenosine + 2 Oxidized [2Fe-2S] ferredoxin (R12423, EC 2.8.1.8). Catalysed by lipoyl synthase: lipA (LN244_02105).
